Path2Models BMID000000141900: Xylene degradation
Organism: Arthrobacter arilaitensis (strain DSM 16368 / CIP 108037 / JCM 13566 / Re117)
4 reactions and 6 genes.
The model assigns no subsystems; reactions are grouped by the KEGG pathway of their KEGG reaction, so a group may be only a fragment of its pathway. Arrows are two-way because the pipeline did not curate directions.

1. R05247, EC 1.13.11.-, 1.14.12.-
   H(+) + NADH(2-) + dioxygen + p-cumate <-> cis-5,6-dihydroxy-4-isopropylcyclohexa-1,3-dienecarboxylate + NAD(+)  (intracellular)
   Genes: AARI_RS14935

2. acetaldehyde:NAD+ oxidoreductase (CoA-acetylating), EC 1.2.1.10
   H(+) + NADH(2-) + acetyl-CoA(4-) <-> CoA + acetaldehyde + NAD(+)  (intracellular)
   Genes: MetaCyc_GI6T_66_MONOMER or MetaCyc_GI6T_799_MONOMER or MetaCyc_GI6T_2807_MONOMER or MetaCyc_GI6T_2815_MONOMER

3. R05297, EC 4.2.1.132, 4.2.1.80
   2-Hydroxy-cis-hex-2,4-dienoate + H2O <-> 4-hydroxy-2-oxohexanoate  (intracellular)
   Genes: MetaCyc_GI6T_672_MONOMER

4. R05298, EC 4.1.3.-, 4.1.3.39
   pyruvate + propanal <-> 4-hydroxy-2-oxohexanoate  (intracellular)

Genes: AARI_RS14935, MetaCyc_GI6T_672_MONOMER, MetaCyc_GI6T_66_MONOMER, MetaCyc_GI6T_799_MONOMER, MetaCyc_GI6T_2807_MONOMER, MetaCyc_GI6T_2815_MONOMER